Valine, leucine and isoleucine metabolism in Saccharomyces cerevisiae S288C
Subsystem of Model Exported from COBRA Toolbox (hongzhonglu/yeast_GEM_multi_omics_analysis), a genome-scale metabolic model of Saccharomyces cerevisiae S288C. It holds 19 reactions and 9 genes.

reaction | equation | compartment | EC | gene rule | PMID
r_0016: 2-aceto-2-hydroxybutanoate synthase | 2-oxobutanoate + H+ + pyruvate → (S)-2-acetyl-2-hydroxybutanoate + CO2 | cytoplasm | - | (ILV6 and ILV2) or ILV2 | -
r_0669: ketol-acid reductoisomerase (2-aceto-2-hydroxybutanoate) | (S)-2-acetyl-2-hydroxybutanoate + H+ + NADPH → (2R,3R)-2,3-dihydroxy-3-methylpentanoate + NADP(+) | cytoplasm | - | ILV5 | -
r_0353: dihydroxy-acid dehydratase (2,3-dihydroxy-3-methylpentanoate) | (2R,3R)-2,3-dihydroxy-3-methylpentanoate → (S)-3-methyl-2-oxopentanoate + H2O | cytoplasm | - | ILV3 | -
r_0664: isoleucine transaminase | 2-oxoglutarate + L-isoleucine ⇌ (S)-3-methyl-2-oxopentanoate + L-glutamate | cytoplasm | - | BAT1 | -
r_0700: leucine transaminase | 2-oxoglutarate + L-leucine ⇌ 4-methyl-2-oxopentanoate + L-glutamate | cytoplasm | - | BAT1 | -
r_1088: valine transaminase, mitochondiral | 2-oxoglutarate + L-valine ⇌ 3-methyl-2-oxobutanoate + L-glutamate | cytoplasm | - | BAT1 | -
r_0025: 2-isopropylmalate synthase | 3-methyl-2-oxobutanoate + acetyl-CoA + H2O → 2-isopropylmalate + CoA + H+ | cytoplasm | - | LEU4 | -
r_0030: 2-oxo-4-methyl-3-carboxypentanoate decarboxylation | (2S)-2-isopropyl-3-oxosuccinate + H+ → 4-methyl-2-oxopentanoate + CO2 | cytoplasm | - | - | -
r_0060: 3-isopropylmalate dehydratase | (2R,3S)-3-isopropylmalate ⇌ 2-isopropylmaleic acid + H2O | cytoplasm | - | LEU1 | -
r_0023: 2-isopropylmalate hydratase | 2-isopropylmaleic acid + H2O ⇌ 2-isopropylmalate | cytoplasm | - | LEU1 | -
r_0061: 3-isopropylmalate dehydrogenase | (2R,3S)-3-isopropylmalate + NAD → (2S)-2-isopropyl-3-oxosuccinate + H+ + NADH | cytoplasm | - | LEU2 | -
r_0029: 2-oxo-4-methyl-3-carboxypentanoate decarboxylation | (2S)-2-isopropyl-3-oxosuccinate + H+ → 4-methyl-2-oxopentanoate + CO2 | cytoplasm | - | - | -
r_0699: leucine transaminase | 2-oxoglutarate + L-leucine ⇌ 4-methyl-2-oxopentanoate + L-glutamate | cytoplasm | - | BAT2 | -
r_0663: isoleucine transaminase | 2-oxoglutarate + L-isoleucine ⇌ (S)-3-methyl-2-oxopentanoate + L-glutamate | cytoplasm | - | BAT2 | -
r_1087: valine transaminase | 2-oxoglutarate + L-valine ⇌ 3-methyl-2-oxobutanoate + L-glutamate | cytoplasm | - | BAT2 | -
r_0097: acetolactate synthase | H+ + 2 pyruvate → 2-acetyllactic acid + CO2 | cytoplasm | - | (ILV6 and ILV2) or ILV2 | -
r_0096: acetohydroxy acid isomeroreductase | 2-acetyllactic acid + H+ + NADPH → (R)-2,3-dihydroxy-3-methylbutanoate + NADP(+) | cytoplasm | - | ILV5 | -
r_0352: dihydroxy-acid dehydratase (2,3-dihydroxy-3-methylbutanoate) | (R)-2,3-dihydroxy-3-methylbutanoate → 3-methyl-2-oxobutanoate + H2O | cytoplasm | - | ILV3 | -
r_4581: (2R,3S)-3-methylmalate:NAD+ oxidoreductase | NAD + (2R,3S)-3-methylmalate → 2-oxobutanoate + CO2 + NADH | cytoplasm | - | - | -

Genes: ILV6, ILV2, LEU1, LEU4, LEU2, ILV5, ILV3, BAT2, BAT1